One subsystem of myb71 (jotech/gapseq), a genome-scale metabolic model of an organism or community that the file does not name: 5 reactions and 19 genes.

1. Benzaldehyde:NAD+ oxidoreductase, EC 1.2.1.29
   H2O + NAD + Benzaldehyde ⇌ 2 H+ + NADH + Benzoate  (cytosol)
   Genes: MYb71_1_2085 or MYb71_1_2136 or MYb71_1_215 or MYb71_1_2166 or MYb71_1_2579 or MYb71_1_410 or MYb71_1_601 or MYb71_1_948 or MYb71_2_1016 or MYb71_2_1409 or MYb71_2_1903 or MYb71_2_2113 or MYb71_2_260 or MYb71_2_451 or MYb71_2_757
   KEGG R01419, R01486; MetaNetX MNXR96365

2. Gentisate aldehyde:NAD+ oxidoreductase, EC 1.2.1.29
   H2O + NAD + Gentisate aldehyde ⇌ 2 H+ + NADH + Gentisate  (cytosol)
   Genes: MYb71_1_2136 or MYb71_1_215 or MYb71_1_2166 or MYb71_1_2579 or MYb71_1_410 or MYb71_1_601 or MYb71_1_948 or MYb71_2_1016 or MYb71_2_1409 or MYb71_2_1903 or MYb71_2_2113 or MYb71_2_260 or MYb71_2_451 or MYb71_2_757
   KEGG R02655; MetaNetX MNXR105348

3. 4-Hydroxyphenylacetaldehyde:NAD+ oxidoreductase, EC 1.2.1.5
   H2O + NAD + 4-Hydroxyphenylacetaldehyde ⇌ 2 H+ + NADH + 4-Hydroxyphenylacetate  (cytosol)
   Genes: MYb71_1_2136 or MYb71_1_215 or MYb71_1_2166 or MYb71_1_2579 or MYb71_1_410 or MYb71_1_601 or MYb71_1_948 or MYb71_2_1016 or MYb71_2_1409 or MYb71_2_1903 or MYb71_2_2113 or MYb71_2_260 or MYb71_2_451 or MYb71_2_757
   MetaNetX MNXR95004

4. 3,4-Dihydroxyphenylacetaldehyde:NAD+ oxidoreductase, EC 1.2.1.3
   H2O + NAD + Protocatechuatealdehyde ⇌ 2 H+ + NADH + Homoprotocatechuate  (cytosol)
   Genes: MYb71_1_2085 or MYb71_1_209 or MYb71_1_2136 or MYb71_1_215 or MYb71_1_2166 or MYb71_1_2357 or MYb71_1_2579 or MYb71_1_410 or MYb71_1_601 or MYb71_1_948 or MYb71_2_1016 or MYb71_2_1409 or MYb71_2_1903 or MYb71_2_2012 or MYb71_2_2113 or MYb71_2_260 or MYb71_2_451 or MYb71_2_757 or MYb71_2_917
   KEGG R03300; MetaNetX MNXR94831

5. p-cumic aldehyde:NAD+ oxidoreductase, EC 1.2.1.29
   H2O + NAD + Cuminaldehyde ⇌ 2 H+ + NADH + p-Cumate  (cytosol)
   Genes: MYb71_1_2136 or MYb71_1_215 or MYb71_1_2166 or MYb71_1_2579 or MYb71_1_410 or MYb71_1_601 or MYb71_1_948 or MYb71_2_1016 or MYb71_2_1409 or MYb71_2_1903 or MYb71_2_2113 or MYb71_2_260 or MYb71_2_451 or MYb71_2_757
   KEGG R05235; MetaNetX MNXR109411

Genes: MYb71_1_2085, MYb71_1_2136, MYb71_1_215, MYb71_1_2166, MYb71_1_2579, MYb71_1_410, MYb71_1_601, MYb71_1_948, MYb71_2_1016, MYb71_2_1409, MYb71_2_1903, MYb71_2_2113, MYb71_2_260, MYb71_2_451, MYb71_2_757, MYb71_1_209, MYb71_1_2357, MYb71_2_2012, MYb71_2_917

Subsystem: 4-nitrotoluene degradation I